One subsystem of Path2Models BMID000000141133, a genome-scale metabolic model of Nitrosococcus halophilus (strain Nc4): 19 reactions and 23 genes.
The model assigns no subsystems; reactions are grouped by the KEGG pathway of their KEGG reaction, so a group may be only a fragment of its pathway. Arrows are two-way because the pipeline did not curate directions.

reaction | equation | compartment | EC | gene rule | PMID
Acetyl-CoA:acetyl-CoA C-acetyltransferase | CoA + acetoacetyl-CoA(4-) <-> 2 acetyl-CoA(4-) | intracellular | 2.3.1.16, 2.3.1.9 | Nhal_2480 or Nhal_2498 | -
1-Deoxy-D-xylulose-5-phosphate pyruvate-lyase (carboxylating) | H(+) + pyruvate + D-glyceraldehyde 3-phosphate <-> CO(2) + 1-deoxy-D-xylulose 5-phosphate(2-) | intracellular | 2.2.1.7 | Nhal_1241 or MetaCyc_GHH2_1265_MONOMER | -
1-Deoxy-D-xylulose-5-phosphate isomeroreductase | H(+) + NADPH + 1-deoxy-D-xylulose 5-phosphate(2-) <-> 2-C-methyl-D-erythritol 4-phosphate(2-) + NADP(+) | intracellular | 1.1.1.267 | Nhal_2458 or MetaCyc_GHH2_2494_MONOMER | -
CTP: 2-C-Methyl-D-erythritol 4-phosphate cytidylyltransferase | H(+) + diphosphate(3-) + 4-CDP-2-C-methyl-D-erythritol(2-) <-> H(+) + 2-C-methyl-D-erythritol 4-phosphate(2-) + CTP(3-) | intracellular | 2.7.7.60 | Nhal_2681 or MetaCyc_GHH2_2718_MONOMER | -
dimethyallyl diphosphate:NADP+ oxidoreductase | Dimethylallyl diphosphate + H2O + NADP(+) <-> H(+) + NADPH + 1-hydroxy-2-methyl-2-(E)-butenyl 4-diphosphate | intracellular | 1.17.1.2 | Nhal_1240 or MetaCyc_GHH2_1264_MONOMER | -
(E)-4-hydroxy-3-methylbut-2-en-1-yl-diphosphate:oxidized ferredoxin oxidoreductase (hydrating) | H(+) + 2-C-methyl-D-erythritol 2,4-cyclic diphosphate(2-) + 2 reduced ferredoxin <-> 2 oxidized ferredoxin + H2O + 1-hydroxy-2-methyl-2-(E)-butenyl 4-diphosphate | intracellular | 1.17.7.1 | Nhal_1234 or MetaCyc_GHH2_1258_MONOMER | -
R08210 | Dimethylallyl diphosphate + H2O + NAD(+) <-> H(+) + NADH(2-) + 1-hydroxy-2-methyl-2-(E)-butenyl 4-diphosphate | intracellular | 1.17.1.2 | Nhal_1240 | -
isopentenyl-diphosphate:NAD(P)+ oxidoreductase | H2O + NADP(+) + Isopentenyl diphosphate <-> H(+) + NADPH + 1-hydroxy-2-methyl-2-(E)-butenyl 4-diphosphate | intracellular | 1.17.1.2 | Nhal_1240 or MetaCyc_GHH2_1264_MONOMER | -
isopentenyl-diphosphate:NAD+ oxidoreductase | H2O + NAD(+) + Isopentenyl diphosphate <-> H(+) + NADH(2-) + 1-hydroxy-2-methyl-2-(E)-butenyl 4-diphosphate | intracellular | 1.17.1.2 | Nhal_1240 | -
geranylgeranyl reductase | H(+) + Geranylgeranyl diphosphate + 3 NADPH <-> 3 NADP(+) + Phytyl diphosphate | intracellular | 1.3.1.83 | MetaCyc_GHH2_2998_MONOMER | -
ATP:4-(Cytidine 5'-diphospho)-2-C-methyl-D-erythritol 2-phosphotransferase | H(+) + 4-CDP-2-C-methyl-D-erythritol 2-phosphate + ADP <-> 4-CDP-2-C-methyl-D-erythritol(2-) + ATP | intracellular | 2.7.1.148 | Nhal_3924 or MetaCyc_GHH2_3979_MONOMER | -
2-Phospho-4-(cytidine 5'-diphospho)-2-C-methyl-D-erythritol CMP-lyase (cyclizing) | 4-CDP-2-C-methyl-D-erythritol 2-phosphate <-> 2-C-methyl-D-erythritol 2,4-cyclic diphosphate(2-) + CMP | intracellular | 4.6.1.12 | Nhal_2682 or MetaCyc_GHH2_2719_MONOMER | -
CAAX protease | H2O + S-Farnesyl protein <-> a peptide + Protein C-terminal S-farnesyl-L-cysteine | intracellular | 3.4.22.-, 3.4.24.84 | Nhal_3425 | -
Isopentenyl-diphosphate delta3-delta2-isomerase | Dimethylallyl diphosphate <-> Isopentenyl diphosphate | intracellular | 5.3.3.2 | - | -
GPPSYN-RXN | Dimethylallyl diphosphate + Isopentenyl diphosphate <-> Geranyl diphosphate + diphosphate(3-) | intracellular | 2.5.1.1, 2.5.1.10, 2.5.1.29 | Nhal_2798 | -
Geranyl-diphosphate:isopentenyl-diphosphate geranyltrans-transferase | Geranyl diphosphate + Isopentenyl diphosphate <-> diphosphate(3-) + Farnesyl diphosphate | intracellular | 2.5.1.1, 2.5.1.10, 2.5.1.29 | Nhal_2798 | -
(2E,6E)-farnesyl-diphosphate:isopentenyl-diphosphate cistransferase (adding 8 isopentenyl units) | Farnesyl diphosphate + 8 Isopentenyl diphosphate <-> 8 diphosphate(3-) + Undecaprenyl diphosphate | intracellular | 2.5.1.31 | Nhal_2456 or MetaCyc_GHH2_2492_MONOMER | -
(2E,6E)-farnesyl-diphosphate:isopentenyl-diphosphate farnesyltranstransferase (adding 5 isopentenyl units) | Farnesyl diphosphate + 5 Isopentenyl diphosphate <-> 5 diphosphate(3-) + all-trans-Octaprenyl diphosphate | intracellular | 2.5.1.90 | Nhal_0076 | -
(2E,6E)-farnesyl-diphosphate:isopentenyl-diphosphate farnesyltranstransferase (adding 4 isopentenyl units) | Farnesyl diphosphate + 4 Isopentenyl diphosphate <-> 4 diphosphate(3-) + all-trans-Heptaprenyl diphosphate | intracellular | 2.5.1.30 | MetaCyc_GHH2_77_MONOMER | -

Subsystem: Terpenoid backbone biosynthesis